AGORA2 Escherichia coli P0299917 5, a genome-scale metabolic model of Escherichia coli P0299917 5: subsystems with one or two reactions

Carbon fixation pathways in prokaryotes
- 3-hydroxypropanoyl-CoA(4-) <=> H2O + acryloyl-CoA(4-) in the cytosol. 3-Hydroxypropionyl-CoA hydro-lyase, encoded by ECP02999175_RS13370 or ECP02999175_RS05795.

Benzoate degradation
- CoA + 3-Oxoadipyl-CoA => Acetyl-CoA + Succinyl-CoA in the cytosol. 3-oxoadipyl-CoA thiolase (EC 2.3.1.174), no gene assigned.

Aminobenzoate degradation
- 4-nitrophenyl phosphate(2-) + H2O => H+ + phosphate + 4-Hydroxynitrobenzene, p-Nitrophenol in the cytosol. 4-Nitrophenyl phosphate phosphohydrolase (EC 3.1.3.1, 3.1.3.2, 3.1.3.41), encoded by ECP02999175_RS23675.
- Benzamide + H2O => benzoate + Ammonium in the cytosol. Acylamide aminohydrolase (EC 3.5.1.4), encoded by ECP02999175_RS24350.

Beta-alanine metabolism
- 4-Aminobutanal + H2O + NAD+ => 4-Aminobutanoate + 2 H+ + NADH in the cytosol. Aminobutyraldehyde Dehydrogenase (EC 1.2.1.-, 1.2.1.19, 1.2.1.3), encoded by ECP02999175_RS17655.
- L-aspartate + H+ => beta-alanine + CO2 in the cytosol. Aspartate 1-Decarboxylase (EC 4.1.1.11, 4.1.1.15), encoded by 1116051.3.128.peg.

Transport, extracellular
- Benzamide [extracellular space] <=> Benzamide [periplasm]. Benzamide diffusion extracellular to periplasm, no gene assigned.

Biosynthesis of siderophore group nonribosomal peptides
- H2O + Isochorismate => 2,3-Dihydro-2,3-dihydroxybenzoate + Pyruvate in the cytosol. isochorismatase (EC 3.3.2.1), encoded by ECP02999175_RS22735.
- 2,3-Dihydro-2,3-dihydroxybenzoate + NAD+ <=> 2,3-Dihydroxybenzoate + H+ + NADH in the cytosol. 2,3-dihydro-2,3-dihydroxybenzoate dehydrogenase (EC 1.3.1.28), encoded by ECP02999175_RS22730.

Nucleotide sugar metabolism
- dTTP + D-Glucose 1-phosphate + H+ => dTDP-glucose(2-) + Diphosphate in the cytosol. Glucose-1-Phosphate Thymidylyltransferase (EC 2.7.7.24), encoded by ECP02999175_RS06340 or ECP02999175_RS23790.
- dTDP-glucose(2-) => dTDP-4-dehydro-6-deoxy-alpha-D-glucose(2-) + H2O in the cytosol. DTDPglucose 4, 6-Dehydratase (EC 4.2.1.46), encoded by ECP02999175_RS06345.

Heparan sulfate degradation
- H2O + Lactulose => D-Fructose + D-Galactose in the cytosol. B-galactosidase (Lactulose), encoded by 1116051.3.342_12.peg.

tRNA Charging
- L-Glutamyl-tRNA(Glu) + H+ + NADPH => L-Glutamate 1-semialdehyde + NADP+ + tRNA (Glu) in the cytosol. glutamyl-tRNA reductase (EC 1.2.1.70), encoded by ECP02999175_RS19140.
- ATP + L-glutamate + tRNA (Glu) => AMP + L-Glutamyl-tRNA(Glu) + Diphosphate in the cytosol. Glutamyl-tRNA synthetase (EC 6.1.1.17), encoded by ECP02999175_RS13150.

Miscellaneous
- CO2 + H2O <=> H+ + Bicarbonate in the cytosol. Carboxylic Acid Dissociation (EC 4.2.1.1), encoded by ECP02999175_RS23915 or ECP02999175_RS24940.

Squalene and cholesterol synthesis
- Isopentenyl diphosphate <=> Dimethylallyl diphosphate in the cytosol. Isopentenyl-Diphosphate D-Isomerase (EC 5.3.3.2), encoded by ECP02999175_RS10855.

Oxidative phosphorylation
- H2O + Diphosphate => H+ + 2 phosphate in the cytosol. Inorganic Diphosphatase (EC 3.6.1.1), encoded by ECP02999175_RS03905.

Lipoate metabolism
- ATP + Lipoate <=> lipoyl-AMP(1-) + Diphosphate in the cytosol. RE1944 (EC 2.3.1.65), encoded by ECP02999175_RS32415 or ECP02999175_RS32410.

Selenoamino acid metabolism
- ATP + H2O + Selenide => AMP + phosphate + Selenophosphate in the cytosol. Selenophosphate Synthase (EC 2.7.9.3), encoded by ECP02999175_RS16120.

Naphthalene degradation
- Naphthyl-2-methyl-succinic acid + Succinyl-CoA <=> Naphthyl-2-methyl-succinyl-CoA + Succinate in the cytosol. Acetyl-CoA:acetoacetyl-CoA transferase, alpha subunit (EC 2.8.3.8) (EC 2.8.3.-), encoded by ECP02999175_RS16465 and ECP02999175_RS16465.